# Metabolic pathways - Actinomyces viscosus (part 5 of 6)
KEGG pathway avc01100
Organism: Actinomyces viscosus (Prokaryotes > Bacteria > Actinomycetota > Actinomyces)
Derived from the reference map by orthology, which does not show that the pathway is active here.

[Further reactions]
  Mandelonitrile <=> Prunasin. Prunasin + H2O <=> Mandelonitrile + D-Glucose (R02558, EC 3.2.1.21). Catalysed by beta-glucosidase: bglB (NCTC10951_00102).
  Prunasin <=> Amygdalin. Prunasin + D-Glucose <=> Amygdalin + H2O (R02985, EC 3.2.1.21). Catalysed by beta-glucosidase: bglB.
  Quercetin <=> Isoquercitrin. Isoquercitrin + H2O <=> Quercetin + beta-D-Glucose (R13065, EC 3.2.1.21). Catalysed by beta-glucosidase: bglB.
  Itaconate <=> Itaconyl-CoA. ATP + Itaconate + CoA <=> ADP + Orthophosphate + Itaconyl-CoA (R02404, EC 6.2.1.5). Catalysed by succinyl-CoA synthetase alpha subunit: sucD; succinyl-CoA synthetase beta subunit: sucC.
  2-Deoxy-5-keto-D-gluconic acid 6-phosphate <=> 2-Deoxy-5-keto-D-gluconic acid. 2-Deoxy-5-keto-D-gluconic acid + ATP <=> 2-Deoxy-5-keto-D-gluconic acid 6-phosphate + ADP (R05661, EC 2.7.1.92). Catalysed by 5-dehydro-2-deoxygluconokinase: iolC_1 (NCTC10951_00063).
  D-Fructose 6-phosphate <=> D-Fructose 1,6-bisphosphate. Diphosphate + D-Fructose 6-phosphate <=> Orthophosphate + D-Fructose 1,6-bisphosphate (R00764, EC 2.7.1.90). Catalysed by diphosphate-dependent phosphofructokinase: pfp (NCTC10951_00559); ATP-dependent phosphofructokinase / diphosphate-dependent phosphofructokinase: pfkA1.
  GTP <=> Guanosine 3'-diphosphate 5'-triphosphate. ATP + GTP <=> AMP + Guanosine 3'-diphosphate 5'-triphosphate (R00429, EC 2.7.6.5). Catalysed by GTP diphosphokinase / guanosine-3',5'-bis(diphosphate) 3'-diphosphatase: relA_1 (NCTC10951_00681); GTP pyrophosphokinase: relA_2 (NCTC10951_02482).
  Guanosine 3'-diphosphate 5'-triphosphate <=> Guanosine 3',5'-bis(diphosphate). Guanosine 3'-diphosphate 5'-triphosphate + H2O <=> Guanosine 3',5'-bis(diphosphate) + Orthophosphate (R03409, EC 3.6.1.11, 3.6.1.40). Catalysed by exopolyphosphatase / guanosine-5'-triphosphate,3'-diphosphate pyrophosphatase: gppA (NCTC10951_02659).
  Guanosine 3',5'-bis(diphosphate) <=> GDP. Guanosine 3',5'-bis(diphosphate) + H2O <=> GDP + Diphosphate (R00336, EC 3.1.7.2). Catalysed by GTP diphosphokinase / guanosine-3',5'-bis(diphosphate) 3'-diphosphatase: relA_1.
  GDP <=> GTP. GTP + Pyruvate <=> GDP + Phosphoenolpyruvate (R00430, EC 2.7.1.40). Catalysed by pyruvate kinase: pyk.
  GTP <=> 3',5'-Cyclic GMP. GTP <=> 3',5'-Cyclic GMP + Diphosphate (R00434, EC 4.6.1.1). Catalysed by adenylate cyclase: NCTC10951_01550.
  Guanine <=> GMP. GMP + Diphosphate <=> Guanine + 5-Phospho-alpha-D-ribose 1-diphosphate (R01229, EC 2.4.2.8). Catalysed by hypoxanthine phosphoribosyltransferase: hpt (NCTC10951_02779).
  Xanthine <=> Xanthosine 5'-phosphate. Xanthosine 5'-phosphate + Diphosphate <=> Xanthine + 5-Phospho-alpha-D-ribose 1-diphosphate (R02142, EC 2.4.2.8). Catalysed by hypoxanthine phosphoribosyltransferase: hpt.
  Xanthosine 5'-phosphate <=> Xanthosine. Xanthosine 5'-phosphate + H2O <=> Xanthosine + Orthophosphate (R02719, EC 3.1.3.5). Catalysed by 5'-nucleotidase: yhcR_1, yhcR_2, yfkN.
  Xanthosine <=> Xanthine. Xanthosine + Orthophosphate <=> Xanthine + alpha-D-Ribose 1-phosphate (R02297, EC 2.4.2.1). Catalysed by purine-nucleoside phosphorylase: punA_1, punA_2; purine-nucleoside phosphorylase: deoD.
  dGTP <=> dGMP. dGTP + H2O <=> dGMP + Diphosphate (R01855, EC 3.6.1.-). Catalysed by XTP/dITP diphosphohydrolase: rdgB (NCTC10951_00314).
  dGTP <=> Deoxyguanosine. dGTP + H2O <=> Deoxyguanosine + Triphosphate (R01856, EC 3.1.5.1). Catalysed by dGTPase: dgt (NCTC10951_00945).
  Deoxyguanosine <=> dGMP. dGMP + H2O <=> Deoxyguanosine + Orthophosphate (R01968, EC 3.1.3.5). Catalysed by 5'-nucleotidase: yhcR_1, yhcR_2, yfkN.
  Deoxyguanosine <=> Guanine. Deoxyguanosine + Orthophosphate <=> Guanine + 2-Deoxy-D-ribose 1-phosphate (R01969, EC 2.4.2.1). Catalysed by purine-nucleoside phosphorylase: punA_1, punA_2; purine-nucleoside phosphorylase: deoD.
  GTP <=> dGTP. GTP + Formate <=> dGTP + CO2 + H2O (R11633, EC 1.1.98.6). Catalysed by ribonucleoside-triphosphate reductase (formate): nrdD (NCTC10951_02465).
  Dihydrofolate <=> Folate. Dihydrofolate + NAD+ <=> Folate + NADH + H+ (R02235, EC 1.5.1.3). Catalysed by dihydrofolate reductase: folA.
  Folate <=> Tetrahydrofolate. Tetrahydrofolate + 2 NAD+ <=> Folate + 2 NADH + 2 H+ (R00937, EC 1.5.1.3). Catalysed by dihydrofolate reductase: folA.
  Tetrahydrofolate <=> 10-Formyltetrahydrofolate. 10-Formyltetrahydrofolate + H2O <=> Formate + Tetrahydrofolate (R00944, EC 3.5.1.10). Catalysed by formyltetrahydrofolate deformylase: purU (NCTC10951_00143).
  Folinic acid <=> 5,10-Methenyltetrahydrofolate. ATP + Folinic acid + H+ <=> ADP + Orthophosphate + 5,10-Methenyltetrahydrofolate (R02301, EC 6.3.3.2). Catalysed by 5-formyltetrahydrofolate cyclo-ligase: ygfA (NCTC10951_02585).
  Tetrahydrofolate <=> 10-Formyltetrahydrofolate. L-Methionyl-tRNA + 10-Formyltetrahydrofolate <=> Tetrahydrofolate + N-Formylmethionyl-tRNA (R03940, EC 2.1.2.9). Catalysed by methionyl-tRNA formyltransferase: fmt (NCTC10951_00769).
  Folate <=> Tetrahydrofolate. Tetrahydrofolate + 2 NADP+ <=> Folate + 2 NADPH + 2 H+ (R00940, EC 1.5.1.3). Catalysed by dihydrofolate reductase: folA.
  Dihydrofolate <=> Folate. Dihydrofolate + NADP+ <=> Folate + NADPH + H+ (R02236, EC 1.5.1.3). Catalysed by dihydrofolate reductase: folA.
  L-Methionine <=> Methanethiol. O-Acetyl-L-homoserine + Methanethiol <=> L-Methionine + Acetate (R00651, EC 2.5.1.49). Catalysed by O-acetylhomoserine (thiol)-lyase: mdeA (NCTC10951_02774).
  Adenylyl sulfate <=> P1,P4-Bis(5'-adenosyl)tetraphosphate. Adenylyl sulfate + ATP <=> Sulfate + P1,P4-Bis(5'-adenosyl)tetraphosphate (R01618, EC 2.7.7.53). Catalysed by ATP adenylyltransferase: NCTC10951_00664.
  Adenosine <=> Adenine. Adenosine + Orthophosphate <=> Adenine + alpha-D-Ribose 1-phosphate (R01561, EC 2.4.2.1). Catalysed by purine-nucleoside phosphorylase: punA_1, punA_2; purine-nucleoside phosphorylase: deoD; purine-nucleoside/S-methyl-5'-thioadenosine phosphorylase / adenosine deaminase: yfiH.
  AMP <=> Adenine. AMP + Diphosphate <=> Adenine + 5-Phospho-alpha-D-ribose 1-diphosphate (R00190, EC 2.4.2.7). Catalysed by adenine phosphoribosyltransferase: apt (NCTC10951_00680).
  P1,P4-Bis(5'-adenosyl)tetraphosphate <=> ADP. ADP + ATP <=> Orthophosphate + P1,P4-Bis(5'-adenosyl)tetraphosphate (R00126, EC 2.7.7.53). Catalysed by ATP adenylyltransferase: NCTC10951_00664.
  ATP <=> 3',5'-Cyclic AMP. ATP <=> 3',5'-Cyclic AMP + Diphosphate (R00089, EC 4.6.1.1). Catalysed by adenylate cyclase: NCTC10951_01550.
  dATP <=> dADP. dATP + Pyruvate <=> dADP + Phosphoenolpyruvate (R01138, EC 2.7.1.40). Catalysed by pyruvate kinase: pyk.
  dADP <=> dAMP. ATP + dAMP <=> ADP + dADP (R01547, EC 2.7.4.3). Catalysed by adenylate kinase: adk.
  dAMP <=> Deoxyadenosine. dAMP + H2O <=> Deoxyadenosine + Orthophosphate (R02088, EC 3.1.3.5). Catalysed by 5'-nucleotidase: yhcR_1, yhcR_2, yfkN.
  Deoxyadenosine <=> Deoxyinosine. Deoxyadenosine + H2O <=> Deoxyinosine + Ammonia (R02556, EC 3.5.4.4). Catalysed by adenosine deaminase: NCTC10951_02867.
  Deoxyadenosine <=> Adenine. Deoxyadenosine + Orthophosphate <=> Adenine + 2-Deoxy-D-ribose 1-phosphate (R02557, EC 2.4.2.1). Catalysed by purine-nucleoside phosphorylase: punA_1, punA_2; purine-nucleoside phosphorylase: deoD.
  ATP <=> dATP. ATP + Formate <=> dATP + CO2 + H2O (R11634, EC 1.1.98.6). Catalysed by ribonucleoside-triphosphate reductase (formate): nrdD.
  Methanesulfonic acid <=> Sulfite. Methanesulfonic acid + Reduced FMN + Oxygen <=> FMN + Sulfite + H2O + Formaldehyde (R10206, EC 1.14.14.34, 1.14.14.5). Catalysed by FMN reductase: ssuE (NCTC10951_01388).
  1-(5'-Phosphoribosyl)-5-amino-4-imidazolecarboxamide <=> 5-Amino-4-imidazolecarboxyamide. 1-(5'-Phosphoribosyl)-5-amino-4-imidazolecarboxamide + Diphosphate <=> 5-Amino-4-imidazolecarboxyamide + 5-Phospho-alpha-D-ribose 1-diphosphate (R04378, EC 2.4.2.7). Catalysed by adenine phosphoribosyltransferase: apt.
  Hypoxanthine <=> Deoxyinosine. Deoxyinosine + Orthophosphate <=> Hypoxanthine + 2-Deoxy-D-ribose 1-phosphate (R02748, EC 2.4.2.1). Catalysed by purine-nucleoside phosphorylase: punA_1, punA_2; purine-nucleoside phosphorylase: deoD.
  IMP <=> Hypoxanthine. IMP + Diphosphate <=> Hypoxanthine + 5-Phospho-alpha-D-ribose 1-diphosphate (R01132, EC 2.4.2.8). Catalysed by hypoxanthine phosphoribosyltransferase: hpt.
  Dimethylallyl diphosphate <=> tRNA containing 6-isopentenyladenosine. Dimethylallyl diphosphate + tRNA adenine <=> Diphosphate + tRNA containing 6-isopentenyladenosine (R01122, EC 2.5.1.75). Catalysed by tRNA dimethylallyltransferase: miaA (NCTC10951_00379).
  2-Oxobutanoate <=> Propanoyl-CoA. 2-Oxobutanoate + CoA <=> Propanoyl-CoA + Formate (R06987, EC 2.3.1.54). Catalysed by formate C-acetyltransferase: pflB_1.
  D-Fructose <=> D-Fructose 6-phosphate. ATP + D-Fructose <=> ADP + D-Fructose 6-phosphate (R00760, EC 2.7.1.4). Catalysed by fructokinase: ydjH (NCTC10951_01742).
  D-Fructose 1-phosphate <=> Glycerone phosphate. D-Fructose 1-phosphate <=> Glycerone phosphate + D-Glyceraldehyde (R02568, EC 4.1.2.13). Catalysed by fructose-bisphosphate aldolase, class II: fba.
  D-Fructose 1-phosphate <=> D-Fructose 1,6-bisphosphate. ATP + D-Fructose 1-phosphate <=> ADP + D-Fructose 1,6-bisphosphate (R13203, EC 2.7.1.56). Catalysed by 1-phosphofructokinase: pfkB (NCTC10951_01782).
  D-Mannose <=> D-Mannose 6-phosphate. Protein N(pi)-phospho-L-histidine + D-Mannose <=> Protein histidine + D-Mannose 6-phosphate (R02630, EC 2.7.1.191). Catalysed by mannose PTS system EIIA component: manX (NCTC10951_02528); mannose PTS system EIIAB component: levE (NCTC10951_02529); mannose PTS system EIIC component: manY (NCTC10951_02530); mannose PTS system EIID component: manZ (NCTC10951_02531).
  D-Fructose <=> D-Fructose 1-phosphate. Protein N(pi)-phospho-L-histidine + D-Fructose <=> Protein histidine + D-Fructose 1-phosphate (R03232, EC 2.7.1.202). Catalysed by fructose PTS system EIIBC or EIIC component: fruA (NCTC10951_01781).
  alpha-D-Glucose <=> beta-D-Glucose (R01602, EC 5.1.3.3). Catalysed by aldose 1-epimerase: galM.
  beta-D-Glucose <=> beta-D-Glucose 6-phosphate. ATP + beta-D-Glucose <=> ADP + beta-D-Glucose 6-phosphate (R01600, EC 2.7.1.2). Catalysed by glucokinase: glkA_1, NCTC10951_00444, glkA_2.
  beta-D-Glucose <=> beta-D-Glucose 6-phosphate. Polyphosphate + beta-D-Glucose <=> Polyphosphate + beta-D-Glucose 6-phosphate (R02187, EC 2.7.1.63). Catalysed by polyphosphate glucokinase: ppgK_1, ppgK_2.
  alpha-D-Glucose <=> Dextrin. Dextrin + H2O <=> D-Glucose + Dextrin (R01791, EC 3.2.1.10). Catalysed by oligo-1,6-glucosidase: malL_2 (NCTC10951_01367).
  alpha-D-Glucose 6-phosphate <=> alpha-D-Glucose. Protein N(pi)-phospho-L-histidine + D-Glucose <=> Protein histidine + alpha-D-Glucose 6-phosphate (R02738, EC 2.7.1.199). Catalysed by sugar PTS system EIIA component: crr (NCTC10951_01272).
  CTP <=> CMP. CTP + H2O <=> CMP + Diphosphate (R00515, EC 3.6.1.-). Catalysed by nucleoside triphosphate pyrophosphatase: maf (NCTC10951_01552).
  CMP <=> Cytidine. CMP + H2O <=> Cytidine + Orthophosphate (R00511, EC 3.1.3.5). Catalysed by 5'-nucleotidase: yhcR_1, yhcR_2, yfkN.
  Cytidine <=> Uridine. Cytidine + H2O <=> Uridine + Ammonia (R01878, EC 3.5.4.5). Catalysed by cytidine deaminase: cdd (NCTC10951_00179).
  dCTP <=> dUTP. dCTP + H2O <=> dUTP + Ammonia (R02325, EC 3.5.4.13). Catalysed by dCTP deaminase: dcd (NCTC10951_01866).
  dUDP <=> dUMP. ATP + dUMP <=> ADP + dUDP (R02098, EC 2.7.4.9). Catalysed by dTMP kinase: tmk.
  dUTP <=> UTP. UTP + Formate <=> dUTP + CO2 + H2O (R11635, EC 1.1.98.6). Catalysed by ribonucleoside-triphosphate reductase (formate): nrdD.
  CTP <=> dCTP. CTP + Formate <=> dCTP + CO2 + H2O (R11636, EC 1.1.98.6). Catalysed by ribonucleoside-triphosphate reductase (formate): nrdD.
  L-Serine <=> 5,10-Methylenetetrahydromethanopterin. L-Serine + 5,6,7,8-Tetrahydromethanopterin <=> 5,10-Methylenetetrahydromethanopterin + Glycine + H2O (R09099, EC 2.1.2.1). Catalysed by glycine hydroxymethyltransferase: glyA1.
  Chitobiose <=> N-Acetyl-D-glucosamine. Chitobiose + H2O <=> 2 N-Acetyl-D-glucosamine (R00022, EC 3.2.1.52). Catalysed by beta-N-acetylhexosaminidase: nagZ (NCTC10951_01754); hexosaminidase: exo_I.
  Uroporphyrinogen I <=> Coproporphyrinogen I. Uroporphyrinogen I <=> Coproporphyrinogen I + 4 CO2 (R04972, EC 4.1.1.37). Catalysed by uroporphyrinogen decarboxylase: hemE.
  Hydroxyproline <=> L-1-Pyrroline-3-hydroxy-5-carboxylate. Hydroxyproline + NAD+ <=> L-1-Pyrroline-3-hydroxy-5-carboxylate + NADH + H+ (R03291, EC 1.5.1.2). Catalysed by pyrroline-5-carboxylate reductase: proC.
  Hydroxyproline <=> L-1-Pyrroline-3-hydroxy-5-carboxylate. Hydroxyproline + NADP+ <=> L-1-Pyrroline-3-hydroxy-5-carboxylate + NADPH + H+ (R03293, EC 1.5.1.2). Catalysed by pyrroline-5-carboxylate reductase: proC.
  alpha-D-Ribose 1-phosphate <=> D-Ribose 5-phosphate (R01057, EC 5.4.2.2). Catalysed by phosphoglucomutase: pgm.
  UMP <=> UTP. UTP + H2O <=> UMP + Diphosphate (R00662, EC 3.6.1.-). Catalysed by nucleoside triphosphate pyrophosphatase: maf.
  UMP <=> Uridine. UMP + H2O <=> Uridine + Orthophosphate (R00963, EC 3.1.3.5). Catalysed by 5'-nucleotidase: yhcR_1, yhcR_2, yfkN.
  UMP <=> Uracil. UMP + Diphosphate <=> Uracil + 5-Phospho-alpha-D-ribose 1-diphosphate (R00966, EC 2.4.2.9). Catalysed by uracil phosphoribosyltransferase: upp (NCTC10951_02109); pyrimidine operon attenuation protein / uracil phosphoribosyltransferase: pyrR (NCTC10951_00749).
  Thiamin diphosphate <=> Thiamin monophosphate. Thiamin diphosphate + H2O <=> Thiamin monophosphate + Orthophosphate (R00615, EC 3.6.1.-). Catalysed by ribosome biogenesis GTPase / thiamine phosphate phosphatase: rsgA.
  Thiamin diphosphate <=> Thiamin triphosphate. Thiamin diphosphate + ADP <=> Thiamin triphosphate + AMP (R11319, EC 2.7.4.3). Catalysed by adenylate kinase: adk.
  Inositol 1-phosphate <=> myo-Inositol. Inositol 1-phosphate + H2O <=> myo-Inositol + Orthophosphate (R01185, EC 3.1.3.25). Catalysed by myo-inositol-1(or 4)-monophosphatase: suhB.
  myo-Inositol <=> 2,4,6/3,5-Pentahydroxycyclohexanone. myo-Inositol + NAD+ <=> 2,4,6/3,5-Pentahydroxycyclohexanone + NADH + H+ (R01183, EC 1.1.1.18). Catalysed by myo-inositol 2-dehydrogenase / D-chiro-inositol 1-dehydrogenase: idhA (NCTC10951_00060), iolG_1 (NCTC10951_00069).
  2,4,6/3,5-Pentahydroxycyclohexanone <=> 3D-3,5/4-Trihydroxycyclohexane-1,2-dione. 2,4,6/3,5-Pentahydroxycyclohexanone <=> 3D-3,5/4-Trihydroxycyclohexane-1,2-dione + H2O (R02782, EC 4.2.1.44). Catalysed by inosose dehydratase: iolE_1 (NCTC10951_00055), iolE_2 (NCTC10951_00068).
  3D-3,5/4-Trihydroxycyclohexane-1,2-dione <=> 5-Deoxy-D-glucuronate. 3D-3,5/4-Trihydroxycyclohexane-1,2-dione + H2O <=> 5-Deoxy-D-glucuronate (R08603, EC 3.7.1.22). Catalysed by 3D-(3,5/4)-trihydroxycyclohexane-1,2-dione acylhydrolase (decyclizing): iolD (NCTC10951_00066).
  5-Deoxy-D-glucuronate <=> 2-Deoxy-5-keto-D-gluconic acid (R08503, EC 5.3.1.30). Catalysed by 5-deoxy-glucuronate isomerase: iolB (NCTC10951_00065).
  1-Phosphatidyl-D-myo-inositol <=> Phosphatidyl-myo-inositol monomannoside. GDP-D-mannose + 1-Phosphatidyl-D-myo-inositol <=> GDP + Phosphatidyl-myo-inositol monomannoside (R12038, EC 2.4.1.345). Catalysed by phosphatidyl-myo-inositol alpha-mannosyltransferase: pimA_1 (NCTC10951_00667).
  Menaquinone <=> Menaquinol. Menaquinone + H+ + NADH <=> Menaquinol + NAD+ (R02964, EC 1.6.5.2). Catalysed by NAD(P)H dehydrogenase (quinone): NCTC10951_00079, NCTC10951_02130; NAD(P)H dehydrogenase (quinone): qorB_1 (NCTC10951_00747), qorB_2 (NCTC10951_02414).
  2-Polyprenyl-6-methoxy-1,4-benzoquinone <=> 2-Polyprenyl-3-methyl-6-methoxy-1,4-benzoquinone. 2-Polyprenyl-6-methoxy-1,4-benzoquinone + S-Adenosyl-L-methionine <=> 2-Polyprenyl-3-methyl-6-methoxy-1,4-benzoquinone + S-Adenosyl-L-homocysteine (R08774). Catalysed by demethylmenaquinone methyltransferase / 2-methoxy-6-polyprenyl-1,4-benzoquinol methylase: ubiE_1.
  Links Ubiquinol and Ubiquinone. 2 Ubiquinol + Oxygen + 4 H+ <=> 2 Ubiquinone + 2 H2O + 4 H+ (R11325, EC 7.1.1.7). Catalysed by cytochrome bd ubiquinol oxidase subunit I: cydA (NCTC10951_00425); cytochrome bd ubiquinol oxidase subunit II: cydB (NCTC10951_00424).
  L-Homocysteine <=> L-Methionine. S-Methyl-L-methionine + L-Homocysteine <=> 2 L-Methionine (R11063, EC 2.1.1.10). Catalysed by homocysteine S-methyltransferase: mmuM (NCTC10951_00328).
  meso-2,6-Diaminoheptanedioate <=> UDP-N-acetylmuramoyl-L-alanyl-gamma-D-glutamyl-meso-2,6-diaminopimelate. ATP + UDP-N-acetylmuramoyl-L-alanyl-D-glutamate + meso-2,6-Diaminoheptanedioate <=> ADP + Orthophosphate + UDP-N-acetylmuramoyl-L-alanyl-gamma-D-glutamyl-meso-2,6-diaminopimelate (R02788, EC 6.3.2.13). Catalysed by UDP-N-acetylmuramoyl-L-alanyl-D-glutamate--2,6-diaminopimelate ligase: murE (NCTC10951_01086).
  UDP-N-acetylmuramoyl-L-alanyl-gamma-D-glutamyl-meso-2,6-diaminopimelate <=> UDP-N-acetylmuramoyl-L-alanyl-D-glutamyl-6-carboxy-L-lysyl-D-alanyl-D-alanine. ATP + UDP-N-acetylmuramoyl-L-alanyl-gamma-D-glutamyl-meso-2,6-diaminopimelate + D-Alanyl-D-alanine <=> ADP + Orthophosphate + UDP-N-acetylmuramoyl-L-alanyl-D-glutamyl-6-carboxy-L-lysyl-D-alanyl-D-alanine (R04617, EC 6.3.2.10). Catalysed by UDP-N-acetylmuramoyl-tripeptide--D-alanyl-D-alanine ligase: murF (NCTC10951_01085).
  UDP-N-acetylmuramoyl-L-alanyl-D-glutamyl-6-carboxy-L-lysyl-D-alanyl-D-alanine <=> Undecaprenyl-diphospho-N-acetylmuramoyl-L-alanyl-D-glutamyl-meso-2,6-diaminopimeloyl-D-alanyl-D-alanine. UDP-N-acetylmuramoyl-L-alanyl-D-glutamyl-6-carboxy-L-lysyl-D-alanyl-D-alanine + di-trans,poly-cis-Undecaprenyl phosphate <=> UMP + Undecaprenyl-diphospho-N-acetylmuramoyl-L-alanyl-D-glutamyl-meso-2,6-diaminopimeloyl-D-alanyl-D-alanine (R05630, EC 2.7.8.13). Catalysed by phospho-N-acetylmuramoyl-pentapeptide-transferase: mraY_2 (NCTC10951_01084).
  Undecaprenyl-diphospho-N-acetylmuramoyl-L-alanyl-D-glutamyl-meso-2,6-diaminopimeloyl-D-alanyl-D-alanine <=> Undecaprenyl-diphospho-N-acetylmuramoyl-(N-acetylglucosamine)-L-alanyl-D-glutamyl-meso-2,6-diaminopimeloyl-D-alanyl-D-alanine. Undecaprenyl-diphospho-N-acetylmuramoyl-L-alanyl-D-glutamyl-meso-2,6-diaminopimeloyl-D-alanyl-D-alanine + UDP-N-acetyl-alpha-D-glucosamine <=> Undecaprenyl-diphospho-N-acetylmuramoyl-(N-acetylglucosamine)-L-alanyl-D-glutamyl-meso-2,6-diaminopimeloyl-D-alanyl-D-alanine + UDP (R05032, EC 2.4.1.227). Catalysed by UDP-N-acetylglucosamine--N-acetylmuramyl-(pentapeptide) pyrophosphoryl-undecaprenol N-acetylglucosamine transferase: murG (NCTC10951_01081).
  Sucrose <=> D-Glucose + D-Fructose. Sucrose + H2O <=> D-Fructose + D-Glucose (R00801, EC 3.2.1.10, 3.2.1.20, 3.2.1.26). Catalysed by oligo-1,6-glucosidase: malL_2; alpha-glucosidase: NCTC10951_00946, malL_1 (NCTC10951_01235); beta-fructofuranosidase: scrB (NCTC10951_00813), NCTC10951_00975, bfrA (NCTC10951_00984).
  D-Glucose <=> Sucrose. D-Glucose + Levan <=> Sucrose + Levan (R05140, EC 2.4.1.10). Catalysed by levansucrase: lsdA (NCTC10951_00161).
  Sucrose <=> D-Fructose. Sucrose + Amylose <=> D-Fructose + Amylose (R01823, EC 2.4.1.4). Catalysed by amylosucrase: ams (NCTC10951_02248).
  D-Glucose + ADP-glucose <=> alpha,alpha-Trehalose. ADP-glucose + D-Glucose <=> alpha,alpha-Trehalose + ADP (R08946, EC 2.4.1.245). Catalysed by trehalose synthase: treT (NCTC10951_01814).
  alpha,alpha'-Trehalose 6-phosphate <=> D-Glucose. H2O + alpha,alpha'-Trehalose 6-phosphate <=> D-Glucose + D-Glucose 6-phosphate (R00837, EC 3.2.1.93). Catalysed by trehalose-6-phosphate hydrolase: treA (NCTC10951_01190).
  Cellobiose <=> D-Glucose. Cellobiose + H2O <=> 2 D-Glucose (R00306, EC 3.2.1.21). Catalysed by beta-glucosidase: bglB.
  Cellodextrin <=> Cellobiose. Cellodextrin + (n-2) H2O <=> (n-2) D-Glucose + Cellobiose (R02887, EC 3.2.1.21). Catalysed by beta-glucosidase: bglB.
  beta-D-Glucoside <=> D-Glucose. beta-D-Glucoside + H2O <=> D-Glucose + ROH (R03527, EC 3.2.1.21). Catalysed by beta-glucosidase: bglB.
  UDP-glucose <=> alpha,alpha-Trehalose. UDP-glucose + D-Glucose <=> alpha,alpha-Trehalose + UDP (R11306, EC 2.4.1.245). Catalysed by trehalose synthase: treT.
  L-Xylulose <=> L-Xylulose 1-phosphate. ATP + L-Xylulose <=> ADP + L-Xylulose 1-phosphate (R01902, EC 2.7.1.5). Catalysed by rhamnulokinase: rhaB (NCTC10951_00407).
  O-Succinyl-L-homoserine <=> 2-Oxobutanoate. O-Succinyl-L-homoserine + H2O <=> 2-Oxobutanoate + Succinate + Ammonia (R00999, EC 2.5.1.48). Catalysed by cystathionine gamma-synthase: metI.
  O-Succinyl-L-homoserine <=> L-Homocysteine. O-Succinyl-L-homoserine + Hydrogen sulfide <=> L-Homocysteine + Succinate (R01288, EC 2.5.1.48). Catalysed by cystathionine gamma-synthase: metI.
  3-Hydroxyanthranilate <=> Cinnavalininate. 2 3-Hydroxyanthranilate + 4 Oxygen <=> Cinnavalininate + 2 Superoxide + 2 Hydrogen peroxide + 2 H+ (R02670, EC 1.11.1.6). Catalysed by catalase: katA (NCTC10951_02467).
  Nicotinate D-ribonucleotide <=> Nicotinate. Nicotinate D-ribonucleotide + Diphosphate + ADP + Orthophosphate <=> Nicotinate + 5-Phospho-alpha-D-ribose 1-diphosphate + ATP + H2O + H+ (R01724, EC 6.3.4.21). Catalysed by nicotinate phosphoribosyltransferase: NCTC10951_00307.
  Nicotinate <=> Nicotinamide. Nicotinamide + H2O <=> Nicotinate + Ammonia (R01268, EC 3.5.1.19). Catalysed by nicotinamidase/pyrazinamidase: NCTC10951_02611.
  Nicotinate D-ribonucleotide <=> Deamino-NAD+. Deamino-NAD+ + H2O <=> AMP + Nicotinate D-ribonucleotide (R03004, EC 3.6.1.22). Catalysed by NAD+ diphosphatase: nudC (NCTC10951_01311).
  Nicotinate D-ribonucleotide <=> Nicotinate D-ribonucleoside. Nicotinate D-ribonucleotide + H2O <=> Nicotinate D-ribonucleoside + Orthophosphate (R03346, EC 3.1.3.5). Catalysed by 5'-nucleotidase: yhcR_1, yhcR_2, yfkN.
  Nicotinate D-ribonucleoside <=> Nicotinate. Nicotinate D-ribonucleoside + Orthophosphate <=> Nicotinate + alpha-D-Ribose 1-phosphate + H+ (R02295, EC 2.4.2.1). Catalysed by purine-nucleoside phosphorylase: punA_1, punA_2; purine-nucleoside phosphorylase: deoD.
  NAD+ <=> NADP+. ATP + NAD+ <=> ADP + NADP+ (R00104, EC 2.7.1.23). Catalysed by NAD+ kinase: ppnK (NCTC10951_00993).
  NAD+ <=> Nicotinamide. NAD+ + Histone N6-acetyl-L-lysine + H2O <=> Nicotinamide + Histone-L-lysine + O-Acetyl-ADP-ribose + H+ (R10633, EC 2.3.1.286). Catalysed by NAD-dependent protein deacetylase/lipoamidase: cobB (NCTC10951_01301).
  NAD+ <=> Nicotinamide. NAD+ + Protein N6-acetyl-L-lysine + H2O <=> Nicotinamide + Protein lysine + O-Acetyl-ADP-ribose + H+ (R10634, EC 2.3.1.286). Catalysed by NAD-dependent protein deacetylase/lipoamidase: cobB.
  NAD+ <=> NADP+. NADPH + NAD+ + H+ <=> NADP+ + NADH + H+ (R13176, EC 7.1.1.1). Catalysed by proton-translocating NAD(P)+ transhydrogenase subunit alpha: pntA (NCTC10951_02926); proton-translocating NAD(P)+ transhydrogenase subunit beta: pntB (NCTC10951_02925).
  dGDP <=> dGTP. dGTP + Pyruvate <=> dGDP + Phosphoenolpyruvate (R01858, EC 2.7.1.40). Catalysed by pyruvate kinase: pyk.
  dGDP <=> dGMP. ATP + dGMP <=> ADP + dGDP (R02090, EC 2.7.4.8). Catalysed by guanylate kinase: gmk.
  L-Alanine <=> D-Alanine (R00401, EC 5.1.1.1). Catalysed by alanine racemase: alr (NCTC10951_02940).
  L-Citrulline <=> L-Arginine. L-Arginine + H2O <=> L-Citrulline + Ammonia (R00552, EC 3.5.3.6). Catalysed by arginine deiminase: arcA_1 (NCTC10951_00767), arcA_2 (NCTC10951_01630).
  4-Guanidinobutanoate <=> 4-Aminobutanoate. L-Arginine + 4-Aminobutanoate <=> L-Ornithine + 4-Guanidinobutanoate (R01989, EC 2.1.4.1). Catalysed by glycine amidinotransferase: strB1.
  Indole <=> L-Tryptophan. L-Serine + Indole <=> L-Tryptophan + H2O (R00674, EC 4.2.1.20). Catalysed by tryptophan synthase alpha chain: trpA; tryptophan synthase beta chain: trpB.
  Pyridoxamine phosphate <=> Pyridoxamine. ATP + Pyridoxamine <=> ADP + Pyridoxamine phosphate (R02493, EC 2.7.1.35). Catalysed by pyridoxine kinase: pdxK.
  O-Phospho-L-serine <=> L-Cysteine. O-Phospho-L-serine + Hydrogen sulfide <=> L-Cysteine + Orthophosphate (R07274, EC 2.5.1.47). Catalysed by cysteine synthase: cysK1.
  Thymine <=> Thymidine. Thymidine + Orthophosphate <=> Thymine + 2-Deoxy-D-ribose 1-phosphate (R01570, EC 2.4.2.4). Catalysed by thymidine phosphorylase: pdp (NCTC10951_00180).
  Thymidine <=> dTMP. ATP + Thymidine <=> ADP + dTMP (R01567, EC 2.7.1.21). Catalysed by thymidine kinase: tdk (NCTC10951_00610).
  dTTP <=> dTMP. dTTP + H2O <=> dTMP + Diphosphate (R11323, EC 3.6.1.-). Catalysed by nucleoside triphosphate pyrophosphatase: maf.
  Thymidine <=> dTMP. dTMP + H2O <=> Thymidine + Orthophosphate (R01569, EC 3.1.3.5). Catalysed by 5'-nucleotidase: yhcR_1, yhcR_2, yfkN.
  Biotin <=> Biotinyl-5'-AMP. ATP + Biotin <=> Diphosphate + Biotinyl-5'-AMP (R01074, EC 6.3.4.15). Catalysed by BirA family transcriptional regulator, biotin operon repressor / biotin---[acetyl-CoA-carboxylase] ligase: birA (NCTC10951_01551).
  Biotinyl-5'-AMP <=> Holo-[carboxylase]. Biotinyl-5'-AMP + Apo-[carboxylase] <=> AMP + Holo-[carboxylase] (R05145, EC 6.3.4.15). Catalysed by BirA family transcriptional regulator, biotin operon repressor / biotin---[acetyl-CoA-carboxylase] ligase: birA.
  Urea <=> HCO3-. Urea + 2 H2O <=> HCO3- + 2 Ammonia (R13420, EC 3.5.1.5). Catalysed by urease subunit alpha: ureC (NCTC10951_00149); urease subunit beta: ureB (NCTC10951_00150); urease subunit gamma: ureA (NCTC10951_00151).
  ADP-glucose <=> alpha-Maltose 1-phosphate. ADP-glucose + D-Glucose 1-phosphate <=> ADP + alpha-Maltose 1-phosphate (R11530, EC 2.4.1.342). Catalysed by alpha-maltose-1-phosphate synthase: glgA_1 (NCTC10951_00539).
  alpha-Maltose 1-phosphate <=> Amylose. alpha-Maltose 1-phosphate + Amylose(n) <=> Orthophosphate + Amylose(n+2) (R09994, EC 2.4.99.16). Catalysed by starch synthase (maltosyl-transferring): glgE1 (NCTC10951_01332).
  Starch <=> Dextrin. Starch <=> Dextrin + Maltose (R02112, EC 3.2.1.1, 3.2.1.133). Catalysed by alpha-amylase: amyS (NCTC10951_00115); cyclomaltodextrinase / maltogenic alpha-amylase / neopullulanase: tvaII (NCTC10951_02006); maltose alpha-D-glucosyltransferase / alpha-amylase: treS (NCTC10951_01333).
  Cyclomaltodextrin <=> Maltodextrin. Cyclomaltodextrin + H2O <=> Maltodextrin (R03122, EC 3.2.1.54). Catalysed by cyclomaltodextrinase / maltogenic alpha-amylase / neopullulanase: tvaII.
  Maltodextrin <=> Maltose. Maltodextrin + H2O <=> Maltose (R11262, EC 3.2.1.1, 3.2.1.133). Catalysed by alpha-amylase: amyS; cyclomaltodextrinase / maltogenic alpha-amylase / neopullulanase: tvaII; maltose alpha-D-glucosyltransferase / alpha-amylase: treS.
  Maltose <=> D-Glucose. Maltose + H2O <=> 2 D-Glucose (R00028, EC 3.2.1.20). Catalysed by alpha-glucosidase: NCTC10951_00946, malL_1.
  Maltose <=> alpha,alpha-Trehalose (R01557, EC 5.4.99.16). Catalysed by maltose alpha-D-glucosyltransferase / alpha-amylase: treS.
  Maltose <=> D-Glucose. Amylose + n D-Glucose <=> n Maltose (R05196, EC 2.4.1.25). Catalysed by 4-alpha-glucanotransferase: malQ.
  Maltose <=> alpha-Maltose 1-phosphate. ATP + Maltose <=> ADP + alpha-Maltose 1-phosphate (R09945, EC 2.7.1.175). Catalysed by maltokinase: mak1 (NCTC10951_01334).
  Tetrahydrobiopterin <=> 7,8-Dihydrobiopterin. Tetrahydrobiopterin + NADP+ <=> 7,8-Dihydrobiopterin + NADPH + H+ (R11765, EC 1.5.1.3). Catalysed by dihydrofolate reductase: folA.
